One subsystem of 765963.4 (emmamglass/PATHGENN), a genome-scale metabolic model of Helicobacter pylori PeCan4: 13 reactions and 14 genes.
The model file names no subsystems; reactions are grouped by the subsystem or pathway that their identifiers have in BiGG, VMH, KEGG or MetaCyc, so a group may be only a fragment of its pathway.
Gene identifiers with a prefix, such as saci:Sinac_7157, appear to be sequence matches in KEGG and can belong to other species.

1. Ferroxidase, Iron Ii:Oxygen Oxidoreductase, EC 1.16.3.1
   O2 + 4 Fe2+ + 4 H+ <=> 4 fe3 + 2 H2O  (cytosol)
   Genes: saci:Sinac_7157

2. Anaerobic Cobalt Chelatase, EC 4.99.1.3
   Co2+ + Sirohydrochlorin <=> Cobalt-precorrin 2 + 2 H+  (cytosol)
   Genes: kal:KALB_1452

3. RXN-10642, EC 4.1.1.37
   UroporphyrinogenI + 4 H+ => CoproporphyrinogenI + 4 CO2  (cytosol)
   Genes: hpc:HPPC_03050

4. Magnesium-protoporphyrin IX chelatase, EC 6.6.1.1
   Mg + Protoporphyrin + H2O + ATP <=> Mg-protoporphyrin IX + ADP + Phosphate + 3 H+  (cytosol)
   Genes: abri:DFR85_08545

5. S-Adenosyl-L-Methionine:Cobalt-Precorrin-5B (C1)-Methyltransferase, EC 2.1.1.195
   Cobalt-precorrin 5B + S-Adenosyl-L-methionine <=> Cobalt-precorrin 6 + S-Adenosyl-homocysteine + H+  (cytosol)
   Genes: fpra:CG447_11805 or pth:PTH_0951

6. CobT, EC 2.4.2.21
   Dimethylbenzimidazole + Nicotinate ribonucleotide <=> Niacin + alpha-Ribazole 5'-phosphate + H+  (cytosol)
   Genes: bpsa:BBU_1201

7. (S)-4-Amino-5-oxopentanoate 4,5-aminomutase, EC 5.4.3.8
   L-Glutamate1-semialdehyde <=> 5-Aminolevulinate  (cytosol)
   Genes: hpc:HPPC_01555

8. 5-Aminolevulinate hydro-lyase(adding 5-aminolevulinate and, EC 4.2.1.24
   2 5-Aminolevulinate => 2 H2O + H+ + Porphobilinogen  (cytosol)
   Genes: hpc:HPPC_00830

9. (4-[2-carboxyethyl]-3-[carboxymethyl]pyrrol-2-yl)methyltransferase (hydrolysing), EC 2.5.1.61, 4.3.1.8
   4 Porphobilinogen + H2O => 4 NH3 + Hydroxymethylbilane  (cytosol)
   Genes: hpc:HPPC_01200

10. Hydroxymethylbilane hydro-lyase(cyclizing), EC 4.2.1.75
   Hydroxymethylbilane <=> H2O + UroporphyrinogenIII  (cytosol)
   Genes: hpc:HPPC_05980

11. Uroporphyrinogen Iii Decarboxylase, EC 4.1.1.37
   UroporphyrinogenIII + 4 H+ => CoproporphyrinogenIII + 4 CO2  (cytosol)
   Genes: hpc:HPPC_03050

12. Coproporphyrinogen-Iii:S-Adenosyl-L-Methionine Oxidoreductase(Decarboxylating), EC 1.3.98.3, 1.3.99.22
   2 S-Adenosyl-L-methionine + CoproporphyrinogenIII <=> 2 L-Methionine + ProtoporphyrinogenIX + 2 5'-Deoxyadenosine + 2 CO2  (cytosol)
   Genes: heb:U063_0121 or hpc:HPPC_03460

13. FCLT, EC 4.99.1.1
   Protoporphyrin + Fe2+ <=> Heme + 2 H+  (cytosol)
   Genes: hpc:HPPC_05235

Subsystem: Porphyrin and chlorophyll metabolism